Triacylglycerol Degradation TG(20:1(11Z)/18:0/18:3(9Z,12Z,15Z)) (SMP0013635, PW014499)

Organism: Arabidopsis thaliana
Category: Metabolite Pathway / Metabolic

Steps
1. Water + TG(20:1(11Z)/18:0/18:3(9Z,12Z,15Z)) => Alpha-Linolenic acid + Hydrogen Ion + DG(20:1(11Z)/18:0/0:0); catalysed by triacylglycerol lipase (SDP1); EC 3.1.1.3
2. Water + DG(20:1(11Z)/18:0/0:0) => Hydrogen Ion + MG(0:0/18:0/0:0) + 11Z-Eicosenoic acid; catalysed by diglyceride lipase (?); EC 3.1.1.34/3.1.1.79
3. MG(0:0/18:0/0:0) => MG(18:0/0:0/0:0); spontaneous
4. Water + MG(18:0/0:0/0:0) => Glycerol + Stearic acid + Hydrogen Ion; catalysed by acylhydrolase (DSEL); EC 3.1.1.23
5. Glycerol + Adenosine triphosphate <=> Adenosine diphosphate + Hydrogen Ion + Glycerol 3-phosphate; catalysed by glycerol kinase (NHO1); EC 2.7.1.30
6. Transport: Glycerol 3-phosphate [Cytosol] => Glycerol 3-phosphate [Mitochondrial Inner Membrane]; transporter: glycerol 3-phosphate transporter (?)
7. Glycerol 3-phosphate + an electron-transfer quinone => Glycerone phosphate + electron-transfer quinol; catalysed by glycerol-3-phosphate dehydrogenase (SDP6); EC 1.1.5.3

Linked pathways
diacylglycerol and triacylglycerol biosynthesis via TG(20:1(11Z)/18:0/18:3(9Z,12Z,15Z))

Proteins
glycerol kinase (NHO1, Q9M8L4); acylhydrolase (DSEL, O49523); glycerol 3-phosphate transporter (?, Z0Z000); glycerol-3-phosphate dehydrogenase (SDP6, Q9SS48); diglyceride lipase (?, Z0Z000); triacylglycerol lipase (SDP1, Q9LZA6)

Metabolites
11Z-Eicosenoic acid; Adenosine diphosphate; Adenosine triphosphate; Alpha-Linolenic acid; DG(20:1(11Z)/18:0/0:0); Glycerol; Glycerol 3-phosphate; Glycerone phosphate; Hydrogen Ion; MG(0:0/18:0/0:0); MG(18:0/0:0/0:0); Stearic acid; TG(20:1(11Z)/18:0/18:3(9Z,12Z,15Z)); Water; an electron-transfer quinone; electron-transfer quinol

Description
In higher plants, the primary seed storage reserve is triacylglycerol rather than carbohydrates. Thus, triacylglycerol degradation is an important pathway from which plants obtain energy for growth. First, triacylglycerol lipase, an enzyme localized to the oil body (storage vacuole) membrane, catalyzes the conversion of a triglyceride into a 1,2-diglyceride. Second, the predicted enzyme diglyceride lipase (coloured orange in the image) is theorized to catalyze the conversion of a 1,2-diglyceride iinto a 2-acylglycerol. Third, a 2-acylglycerol is spontaneously converted into a 1-monoglyceride. Fourth, acylhydrolase catalyzes the conversion of a 1-monoglyceride into glycerol. Fifth, glycerol kinase catalyzes the conversion of glycerol into glycerol 3-phosphate. Sixth, glycerol-3-phosphate dehydrogenase (coloured dark green in the image), localized to the mitochondrial inner membrane, catalyzes the conversion of glycerol 3-phosphate into glycerone phosphate.

References
PMID 22303259, PMID 21477884, PMID 14756771, PMID 12586344, PMID 11130712, PMID 27862469, PMID 11130713